Pathway: Biosynthesis of amino acids - Postia placenta
KEGG pathway ppl01230
Organism: Postia placenta (Eukaryotes > Fungi > Basidiomycetes > Agaricomycetes)
Projected from a reference pathway through KEGG orthologs, so not all of it need apply to this organism.
Only part of this genome's gene assignments is listed here.
Class: Pathway map

This map presents a modular architecture of the biosynthesis pathways of twenty amino acids, which may be viewed as consisting of the core part and its extensions. The core part is the KEGG module for conversion of three-carbon compounds from glyceraldehyde-3P to pyruvate, together with the pathways around serine and glycine. This KEGG module is the most conserved one in the KEGG MODULE database and is found in almost all the completely sequenced genomes. The extensions are the pathways containing the reaction modules RM001, RM033, RM032, and RM002 for biosynthesis of branched-chain amino acids (left) and basic amino acids (bottom), and the pathways for biosynthesis of histidine and aromatic amino acids (top right). It is interesting to note that the so-called essential amino acids that cannot be synthesized in human and other organisms generally appear in these extensions. Furthermore, the bottom extension of basic amino acids appears to be most divergent containing multiple pathways for lysine biosynthesis and multiple gene sets for arginine biosynthesis.

Ornithine biosynthesis, glutamate => ornithine (module M00028, partly present)
Step 1: L-Glutamate => N-Acetyl-L-glutamate. Acetyl-CoA + L-Glutamate <=> CoA + N-Acetyl-L-glutamate (R00259, EC 2.3.1.1). Catalysed by glutamate N-acetyltransferase / amino-acid N-acetyltransferase: POSPLDRAFT_134690.
Step 2: N-Acetyl-L-glutamate => N-Acetyl-L-glutamate 5-phosphate. Reaction R02649.
Step 3: N-Acetyl-L-glutamate 5-phosphate => N-Acetyl-L-glutamate 5-semialdehyde. Reaction R03443.
Step 4: N-Acetyl-L-glutamate 5-semialdehyde => N-Acetylornithine. N-Acetylornithine + 2-Oxoglutarate <=> N-Acetyl-L-glutamate 5-semialdehyde + L-Glutamate (R02283, EC 2.6.1.11). Catalysed by acetylornithine aminotransferase: POSPLDRAFT_32976.
Step 5: N-Acetylornithine => L-Ornithine. N-Acetylornithine + L-Glutamate <=> L-Ornithine + N-Acetyl-L-glutamate (R02282, EC 2.3.1.35). Catalysed by glutamate N-acetyltransferase / amino-acid N-acetyltransferase: POSPLDRAFT_134690.

Citrate cycle, first carbon oxidation, oxaloacetate => 2-oxoglutarate (module M00010, partly present)
Step 1: Oxaloacetate + Acetyl-CoA => Citrate. Citrate + CoA <=> Acetyl-CoA + H2O + Oxaloacetate (R00351, EC 2.3.3.1). Catalysed by citrate synthase: POSPLDRAFT_101506, POSPLDRAFT_98960.
Step 2: Citrate => Isocitrate. Reaction R01325 then R01900 or R01324.
Step 3: Isocitrate => 2-Oxoglutarate. Isocitrate + NAD+ <=> 2-Oxoglutarate + CO2 + NADH + H+ (R00709, EC 1.1.1.41). Catalysed by isocitrate dehydrogenase (NAD+): POSPLDRAFT_42718.

Further reactions
* (R)-2,3-Dihydroxy-3-methylbutanoate => 3-Methyl-2-oxobutanoic acid. (R)-2,3-Dihydroxy-3-methylbutanoate <=> 3-Methyl-2-oxobutanoic acid + H2O (R04441, EC 4.2.1.9). Catalysed by dihydroxy-acid dehydratase: POSPLDRAFT_95851.
* (R)-2,3-Dihydroxy-3-methylpentanoate => (S)-3-Methyl-2-oxopentanoic acid. (R)-2,3-Dihydroxy-3-methylpentanoate <=> (S)-3-Methyl-2-oxopentanoic acid + H2O (R05070, EC 4.2.1.9). Catalysed by dihydroxy-acid dehydratase: POSPLDRAFT_95851.
* L-Aspartate => 4-Phospho-L-aspartate. ATP + L-Aspartate <=> ADP + 4-Phospho-L-aspartate (R00480, EC 2.7.2.4). Catalysed by aspartate kinase: POSPLDRAFT_93147.
* Phosphoenolpyruvate + D-Erythrose 4-phosphate => 2-Dehydro-3-deoxy-D-arabino-heptonate 7-phosphate. Phosphoenolpyruvate + D-Erythrose 4-phosphate + H2O <=> 2-Dehydro-3-deoxy-D-arabino-heptonate 7-phosphate + Orthophosphate (R01826, EC 2.5.1.54). Catalysed by 3-deoxy-7-phosphoheptulonate synthase: POSPLDRAFT_86771, POSPLDRAFT_87455.
* 5-O-(1-Carboxyvinyl)-3-phosphoshikimate => Chorismate. 5-O-(1-Carboxyvinyl)-3-phosphoshikimate <=> Chorismate + Orthophosphate (R01714, EC 4.2.3.5). Catalysed by chorismate synthase: POSPLDRAFT_88936.
* 3-Phospho-D-glyceroyl phosphate <=> 3-Phospho-D-glycerate. ATP + 3-Phospho-D-glycerate <=> ADP + 3-Phospho-D-glyceroyl phosphate (R01512, EC 2.7.2.3). Catalysed by phosphoglycerate kinase: POSPLDRAFT_36276.
* L-Threonine => 2-Oxobutanoate. L-Threonine <=> 2-Oxobutanoate + Ammonia (R00996, EC 4.3.1.19). Catalysed by threonine dehydratase: POSPLDRAFT_90567; L-serine/L-threonine ammonia-lyase: POSPLDRAFT_106580.
* L-Methionine => S-Adenosyl-L-methionine. Orthophosphate + Diphosphate + S-Adenosyl-L-methionine <=> ATP + L-Methionine + H2O (R00177, EC 2.5.1.6). Catalysed by S-adenosylmethionine synthetase: POSPLDRAFT_87920.
* L-Cystathionine => L-Cysteine. L-Cystathionine + H2O <=> L-Cysteine + Ammonia + 2-Oxobutanoate (R01001, EC 4.4.1.1). Catalysed by cystathionine gamma-lyase: POSPLDRAFT_35980, POSPLDRAFT_88894.
* Chorismate => Anthranilate. Chorismate + Ammonia <=> Anthranilate + Pyruvate + H2O (R00985, EC 4.1.3.27). Catalysed by anthranilate synthase component I: POSPLDRAFT_22578.
* Chorismate => Anthranilate. Chorismate + L-Glutamine <=> Anthranilate + Pyruvate + L-Glutamate (R00986, EC 4.1.3.27). Catalysed by anthranilate synthase component I: POSPLDRAFT_22578.
* 2-Oxoglutarate + Acetyl-CoA => (R)-2-Hydroxybutane-1,2,4-tricarboxylate. Acetyl-CoA + H2O + 2-Oxoglutarate <=> (R)-2-Hydroxybutane-1,2,4-tricarboxylate + CoA (R00271, EC 2.3.3.14). Catalysed by homocitrate synthase: POSPLDRAFT_89192.
* D-Fructose 6-phosphate + D-Glyceraldehyde 3-phosphate <=> D-Erythrose 4-phosphate + D-Xylulose 5-phosphate (R01067, EC 2.2.1.1). Catalysed by transketolase: POSPLDRAFT_94451.
* Sedoheptulose 7-phosphate + D-Glyceraldehyde 3-phosphate <=> D-Ribose 5-phosphate + D-Xylulose 5-phosphate (R01641, EC 2.2.1.1). Catalysed by transketolase: POSPLDRAFT_94451.
* D-erythro-3-Methylmalate => 2-Oxobutanoate. 2-Oxobutanoate + CO2 + NADH + H+ <=> D-erythro-3-Methylmalate + NAD+ (R00994, EC 1.1.1.85). Catalysed by 3-isopropylmalate dehydrogenase: POSPLDRAFT_104910.
* Phenylpyruvate => L-Phenylalanine. L-Phenylalanine + 2-Oxoglutarate <=> Phenylpyruvate + L-Glutamate (R00694, EC 2.6.1.9). Catalysed by histidinol-phosphate aminotransferase: POSPLDRAFT_93087.
* 3-(4-Hydroxyphenyl)pyruvate => L-Tyrosine. L-Tyrosine + 2-Oxoglutarate <=> 3-(4-Hydroxyphenyl)pyruvate + L-Glutamate (R00734, EC 2.6.1.9). Catalysed by histidinol-phosphate aminotransferase: POSPLDRAFT_93087.
* O-Acetyl-L-serine + Hydrogen sulfide => L-Cysteine. O-Acetyl-L-serine + Hydrogen sulfide <=> L-Cysteine + Acetate (R00897, EC 2.5.1.47). Catalysed by cysteine synthase: POSPLDRAFT_89722; O-acetylhomoserine/O-acetylserine sulfhydrylase: POSPLDRAFT_22840.
* 3-(Imidazol-4-yl)-2-oxopropyl phosphate => L-Histidinol phosphate. L-Histidinol phosphate + 2-Oxoglutarate <=> 3-(Imidazol-4-yl)-2-oxopropyl phosphate + L-Glutamate (R03243, EC 2.6.1.9). Catalysed by histidinol-phosphate aminotransferase: POSPLDRAFT_93087.
* L-Histidinol phosphate => L-Histidinol. L-Histidinol phosphate + H2O <=> L-Histidinol + Orthophosphate (R03013, EC 3.1.3.15). Catalysed by histidinol-phosphatase (PHP family): POSPLDRAFT_90584.
* (2R,3S)-3-Isopropylmalate => 4-Methyl-2-oxopentanoate. (2R,3S)-3-Isopropylmalate + NAD+ <=> 4-Methyl-2-oxopentanoate + CO2 + NADH + H+ (R10052, EC 1.1.1.85). Catalysed by 3-isopropylmalate dehydrogenase: POSPLDRAFT_104910.
* L-Glutamate => L-Glutamine. ATP + L-Glutamate + Ammonia <=> ADP + Orthophosphate + L-Glutamine (R00253, EC 6.3.1.2). Catalysed by glutamine synthetase: POSPLDRAFT_91180.
* L-Threonine <=> Glycine. L-Threonine <=> Glycine + Acetaldehyde (R00751, EC 4.1.2.48). Catalysed by threonine aldolase: POSPLDRAFT_96213.
* L-Serine => Pyruvate. L-Serine <=> Pyruvate + Ammonia (R00220, EC 4.3.1.17, 4.3.1.19). Catalysed by threonine dehydratase: POSPLDRAFT_90567; L-serine/L-threonine ammonia-lyase: POSPLDRAFT_106580.
* O-Phospho-L-serine => L-Cysteine. O-Phospho-L-serine + Hydrogen sulfide <=> L-Cysteine + Orthophosphate (R07274, EC 2.5.1.47). Catalysed by cysteine synthase: POSPLDRAFT_89722.
